Path2Models BMID000000140876: Pentose and glucuronate interconversions
Organism: Amycolatopsis mediterranei S699
12 reactions and 13 genes.
The model assigns no subsystems; reactions are grouped by the KEGG pathway of their KEGG reaction, so a group may be only a fragment of its pathway. Arrows are two-way because the pipeline did not curate directions.

1. D-Ribulose-5-phosphate 3-epimerase, EC 5.1.3.1
   D-xylulose 5-phosphate(2-) <=> D-ribulose 5-phosphate(2-)  (intracellular)
   Genes: rpe

2. ATP:D-ribulose 5-phosphotransferase, EC 2.7.1.16, 2.7.1.47
   H(+) + D-ribulose 5-phosphate(2-) + ADP <=> ATP + D-Ribulose  (intracellular)
   Genes: araB

3. L-Arabinose aldose-ketose-isomerase, EC 5.3.1.4
   L-arabinopyranose <=> L-Ribulose  (intracellular)
   Genes: araA or RAM_RS22820

4. ATP:L-ribulose 5-phosphotransferase, EC 2.7.1.16
   H(+) + ADP + L-ribulose 5-phosphate(2-) <=> L-Ribulose + ATP  (intracellular)
   Genes: araB

5. L-ribulose-5-phosphate 4-epimerase, EC 5.1.3.4
   D-xylulose 5-phosphate(2-) <=> L-ribulose 5-phosphate(2-)  (intracellular)
   Genes: RAM_RS22105

6. ATP:D-xylulose 5-phosphotransferase, EC 2.7.1.17
   H(+) + D-xylulose 5-phosphate(2-) + ADP <=> ATP + D-Xylulose  (intracellular)
   Genes: xylB

7. D-xylose aldose-ketose-isomerase, EC 5.3.1.5
   D-xylose <=> D-Xylulose  (intracellular)
   Genes: xylA

8. UTP:alpha-D-glucose-1-phosphate uridylyltransferase, EC 2.7.7.9
   H(+) + diphosphate(3-) + UDP-D-glucose(2-) <=> H(+) + UTP (3-) + alpha-D-glucose 1-phosphate(2-)  (intracellular)
   Genes: RAM_RS41855

9. UDP-glucose:NAD+ 6-oxidoreductase, EC 1.1.1.22
   H2O + UDP-D-glucose(2-) + 2 NAD(+) <=> 3 H(+) + 2 NADH(2-) + UDP-alpha-D-glucuronate(3-)  (intracellular)
   Genes: RAM_RS00530 or RAM_RS21445

10. Pectin pectylhydrolase, EC 3.1.1.11
   H2O + a pectin <=> methanol + Pectate  (intracellular)
   Genes: RAM_RS22280

11. (1->4)-alpha-D-galacturonan reducing-end-disaccharide-lyase, EC 4.2.2.2, 4.2.2.9
   4-(4-deoxy-alpha-D-gluc-4-enuronosyl)-D-galacturonate + Pectate <=> Pectate  (intracellular)
   Genes: RAM_RS22270

12. ATP:L-xylulose 1-phosphotransferase, EC 2.7.1.5
   ATP + L-Xylulose <=> ADP + L-Xylulose 1-phosphate  (intracellular)
   Genes: RAM_RS22825